673.18 (emmamglass/ProbioticsAndWomensHealth): Tryptophan metabolism
Organism: Grimontia hollisae
12 reactions and 14 genes.
The model file names no subsystems; reactions are grouped by the subsystem or pathway that their identifiers have in BiGG, VMH, KEGG or MetaCyc, so a group may be only a fragment of its pathway.
The model names genes by KEGG entries, such as fcm:BIW12_05835. These are probably homologs, not this organism's own genes.

1. 3-Hydroxyanthranilate:oxygen 3,4-oxidoreductase (decyclizing), EC 1.13.11.6
   3-Hydroxyanthranilate + O2 -> 2-Amino-3-carboxymuconate semialdehyde  (cytosol)
   Genes: fcm:BIW12_05835

2. L-Tryptophan Indole-Lyase (Deaminating; Pyruvate-Forming), EC 4.1.99.1
   L-Tryptophan + H2O <-> indol + NH3 + Pyruvate  (cytosol)
   Genes: gho:AL542_02385

3. Hydorogen-peroxide:hydrogen-peroxide oxidoreductase, EC 1.11.1.21, 1.11.1.6
   4 O2 + 2 3-Hydroxyanthranilate -> 2 O2- + Cinnavalininate + 2 H2O2 + 2 H+  (cytosol)
   Genes: gho:AL542_02865 or gho:AL542_02315

4. Indole Acetamide Hydrolase, EC 3.5.1.4
   Indole-3-acetamide + H2O -> Indoleacetate + NH3  (cytosol)
   Genes: cad:Curi_c17470 or lagg:B0E33_10030 or vei:Veis_0353

5. 3-Indoleacetonitrile aminohydrolase, EC 3.5.5.1
   3-Indoleacetonitrile + 2 H2O <-> NH3 + Indoleacetate  (cytosol)
   Genes: amc:MADE_1001325

6. Indole-3-acetaldehyde:NAD+ oxidoreductase, EC 1.2.1.3
   Indoleacetaldehyde + H2O + NAD <-> NADH + 2 H+ + Indoleacetate  (cytosol)
   Genes: bxe:Bxe_A0172

7. 2-Aminomuconate Aminohydrolase, EC 3.5.99.5
   o-Aminomuconate + H2O -> 4-Oxalocrotonate + NH3  (cytosol)
   Genes: xba:C7S18_00565 or ctm:Cabther_A0369 or sufl:FIL70_14010

8. Arylformamidase, EC 3.5.1.9
   N-Formylkynurenine + H2O <-> L-Kynurenine + Formate + H+  (cytosol)
   Genes: gho:AL542_05020

9. Aryl-formylamine amidohydrolase, EC 3.5.1.9
   5-Hydroxy-N-formylkynurenine + H2O <-> 5-Hydroxykynurenine + Formate + H+  (cytosol)
   Genes: gho:AL542_05020

10. N-Formylanthranilate amidohydrolase, EC 3.5.1.9
   Formylanthranilate + H2O <-> Formate + H+ + Anthranilate  (cytosol)
   Genes: gho:AL542_05020

11. 5-Hydroxyindoleacetaldehyde:NAD+ oxidoreductase, EC 1.2.1.3
   5-Hydroxyindoleacetaldehyde + H2O + NAD <-> 5-Hydroxyindoleacetate + NADH + 2 H+  (cytosol)
   Genes: bxe:Bxe_A0172

12. 2-Oxoadipate Dehydrogenase Complex, EC 1.2.4.2, 1.8.1.4, 2.3.1.61
   2-Oxoadipate + NAD + CoA <-> NADH + CO2 + Glutaryl-CoA  (cytosol)
   Genes: gho:AL542_04455

Genes: fcm:BIW12_05835, gho:AL542_02385, gho:AL542_02865, gho:AL542_02315, cad:Curi_c17470, lagg:B0E33_10030, vei:Veis_0353, xba:C7S18_00565, ctm:Cabther_A0369, sufl:FIL70_14010, gho:AL542_05020, amc:MADE_1001325, bxe:Bxe_A0172, gho:AL542_04455